Glycine, serine, alanine, and threonine metabolism in Pseudomonas aeruginosa CI27
Subsystem of AGORA2 Pseudomonas aeruginosa CI27, a genome-scale metabolic model of Pseudomonas aeruginosa CI27, version 2.01. It holds 27 reactions and 67 genes.
Reactions are grouped by the subsystem they have in other AGORA2 strains.

1. aspartate kinase, irreversible
   L-aspartate + ATP → 4-Phospho-L-aspartate + ADP  (cytoplasm)
   Genes: 1163396.3.4468.peg

2. aspartate-semialdehyde dehydrogenase, EC 1.2.1.11
   L-Aspartate 4-semialdehyde + NADP+ + phosphate ⇌ 4-Phospho-L-aspartate + H+ + NADPH  (cytoplasm)
   Genes: 1163396.3.1787_2.peg or 1163396.3.1988_2.peg or 1163396.3.1989_2.peg

3. Choline sulfate sulfohydrolase, EC 3.1.6.6
   Choline sulfate + H2O → Choline + H+ + sulfate  (cytoplasm)
   Genes: WP_003142209.1 or PACI27_RS31470

4. choline dehydrogenase, EC 1.1.1.-, 1.1.1.1
   Choline + NAD+ → betaine aldehyde + H+ + NADH  (cytoplasm)
   Genes: WP_003137963.1 or PACI27_RS30315 or WP_003121899.1 or PACI27_RS14705 or PACI27_RS16160 or PACI27_RS20735 or PACI27_RS29355 or WP_003086539.1 or PACI27_RS30590 or WP_003137578.1 or WP_003139438.1 or WP_003141908.1

5. betaine-aldehyde dehydrogenase, EC 1.2.1.8
   betaine aldehyde + H2O + NAD+ → glycine betaine + 2 H+ + NADH  (cytoplasm)
   Genes: PACI27_RS30320

6. betaine-aldehyde dehydrogenase, EC 1.2.1.8
   betaine aldehyde + H2O + NADP+ → glycine betaine + 2 H+ + NADPH  (cytoplasm)
   Genes: PACI27_RS30320

7. Creatine amidinohydrolase
   creatine + H2O ⇌ Sarcosine + Urea  (cytoplasm)
   Genes: PACI27_RS19300

8. sarcosine oxidase, EC 1.5.3.1
   H2O + O2 + Sarcosine → formaldehyde + Glycine + Hydrogen peroxide  (cytoplasm)
   Genes: PACI27_RS30535 and PACI27_RS30545

9. glycine-cleavage complex, EC 1.4.4.2
   Glycine + H+ + Lipoylprotein → S-Aminomethyldihydrolipoylprotein + CO2  (cytoplasm)
   Genes: PACI27_RS29490 or PACI27_RS13815 or WP_003141820.1

10. glycine cleavage complex, EC 2.1.2.10
   S-Aminomethyldihydrolipoylprotein + 5,6,7,8-Tetrahydrofolate → Dihydrolipolprotein + 5,10-Methylenetetrahydrofolate + Ammonium  (cytoplasm)
   Genes: ((PACI27_RS13810 or PACI27_RS09445 or PACI27_RS29495) and (PACI27_RS13830 or PACI27_RS29500)) or PACI27_RS22225 or WP_003086063.1

11. glycine-cleavage complex, EC 1.8.1.4
   Dihydrolipolprotein + NAD+ → H+ + Lipoylprotein + NADH  (cytoplasm)
   Genes: PACI27_RS27525 or ((PACI27_RS13810 or PACI27_RS09445 or PACI27_RS29495) and (PACI27_RS29490 or PACI27_RS13815)) or (unknown gene and (PACI27_RS13810 or PACI27_RS09445 or PACI27_RS29495) and unknown gene)

12. Glycine Hydroxymethyltransferase, Reversible, EC 2.1.2.1
   L-serine + 5,6,7,8-Tetrahydrofolate ⇌ Glycine + H2O + 5,10-Methylenetetrahydrofolate  (cytoplasm)
   Genes: 1163396.3.2760.peg or 1163396.3.5234.peg or 1163396.3.6093.peg

13. Threonine Aldolase, EC 4.1.2.5
   L-threonine ⇌ Acetaldehyde + Glycine  (cytoplasm)
   Genes: 1163396.3.4470.peg or 1163396.3.6091.peg

14. pro-D[c]:oxygen oxidoreductase (deaminating), EC 1.4.3.3
   O2 + D-proline → 1-pyrroline-2-carboxylate + Hydrogen peroxide + H+  (cytoplasm)
   Genes: WP_003140419.1 or PACI27_RS20040

15. glycerate dehydrogenase, EC 1.1.1.29
   H+ + 3-hydroxypyruvate + NADH ⇌ D-glycerate + NAD+  (cytoplasm)
   Genes: PACI27_RS05610 or PACI27_RS05610 or PACI27_RS26435 or WP_003094919.1 or PACI27_RS05610

16. Glycerate dehydrogenase (NADP), EC 1.1.1.79, 1.1.1.81
   H+ + 3-hydroxypyruvate + NADPH ⇌ D-glycerate + NADP+  (cytoplasm)
   Genes: PACI27_RS05610 or PACI27_RS05610

17. homoserine dehydrogenase (NADH), EC 1.1.1.3
   L-homoserine + NAD+ ⇌ L-Aspartate 4-semialdehyde + H+ + NADH  (cytoplasm)
   Genes: 1163396.3.1327.peg

18. homoserine dehydrogenase (NADPH), EC 1.1.1.3
   L-homoserine + NADP+ ⇌ L-Aspartate 4-semialdehyde + H+ + NADPH  (cytoplasm)
   Genes: 1163396.3.1327.peg

19. homoserine kinase, EC 2.7.1.39
   ATP + L-homoserine → ADP + H+ + O-phosphonato-L-homoserine(2-)  (cytoplasm)
   Genes: 1163396.3.3506_6.peg or 1163396.3.6178_6.peg

20. Threonine Synthase, EC 4.2.3.1
   H2O + O-phosphonato-L-homoserine(2-) → phosphate + L-threonine  (cytoplasm)
   Genes: 1163396.3.1328.peg

21. L-Threonine Deaminase, EC 4.3.1.19
   L-threonine → 2-Oxobutanoate + Ammonium  (cytoplasm)
   Genes: 1163396.3.326_3.peg or 1163396.3.3954_3.peg or 1163396.3.4525_1.peg

22. O-carbamoyl-L-serine ammonia-lyase (decarboxylating; pyruvate-forming)
   H2O + H+ + O-Carbamoyl-L-serine ⇌ CO2 + 2 Ammonium + Pyruvate  (cytoplasm)
   Genes: WP_003139205.1 or WP_003136285.1

23. 3-Phospho-D-glycerateNAD+ 2-oxidoreductase, EC 1.1.1.95
   3-Phospho-D-glycerate + NAD+ ⇌ 3-phosphonatooxypyruvate(3-) + H+ + NADH  (cytoplasm)
   Genes: 1163396.3.310.peg or 1163396.3.3985.peg or 1163396.3.5264.peg

24. Phosphoserine Transaminase, EC 2.6.1.52
   3-phosphonatooxypyruvate(3-) + L-glutamate → 2-Oxoglutarate + O-Phospho-L-serine  (cytoplasm)
   Genes: 1163396.3.1950_2.peg

25. Phosphoserine Phosphatase (L-Serine), EC 3.1.3.3
   H2O + O-Phospho-L-serine → phosphate + L-serine  (cytoplasm)
   Genes: 1163396.3.1845_4.peg or 1163396.3.331_4.peg or 1163396.3.4160_4.peg or 1163396.3.4219_4.peg or 1163396.3.5617_4.peg or 1163396.3.5968_4.peg or 1163396.3.6232_4.peg

26. L-Serine hydro-lyase (adding homocysteine)
   Hydrogen sulfide + L-serine → L-cysteine + H2O  (cytoplasm)
   Genes: PACI27_RS01970 or WP_004365040.1

27. d_Serine deaminase, EC 4.3.1.18
   D-serine → Ammonium + Pyruvate  (cytoplasm)
   Genes: WP_003138263.1 or PACI27_RS08615

Genes: 1163396.3.1787_2.peg, 1163396.3.1988_2.peg, 1163396.3.1989_2.peg, 1163396.3.4468.peg, PACI27_RS30320, WP_003137963.1, PACI27_RS30315, WP_003121899.1, PACI27_RS14705, PACI27_RS16160, PACI27_RS20735, PACI27_RS29355, WP_003086539.1, PACI27_RS30590, WP_003137578.1, WP_003139438.1, WP_003141908.1, WP_003142209.1, PACI27_RS31470, PACI27_RS19300, PACI27_RS01970, WP_004365040.1, WP_003140419.1, PACI27_RS20040, PACI27_RS29490, PACI27_RS13815, WP_003141820.1, PACI27_RS13810, PACI27_RS09445, PACI27_RS29495, PACI27_RS13830, PACI27_RS29500, PACI27_RS22225, WP_003086063.1, PACI27_RS27525, 1163396.3.2760.peg, 1163396.3.5234.peg, 1163396.3.6093.peg, PACI27_RS05610, PACI27_RS26435, WP_003094919.1, 1163396.3.1327.peg, 1163396.3.3506_6.peg, 1163396.3.6178_6.peg, WP_003139205.1, WP_003136285.1, 1163396.3.310.peg, 1163396.3.3985.peg, 1163396.3.5264.peg, 1163396.3.1950_2.peg, 1163396.3.1845_4.peg, 1163396.3.331_4.peg, 1163396.3.4160_4.peg, 1163396.3.4219_4.peg, 1163396.3.5617_4.peg, 1163396.3.5968_4.peg, 1163396.3.6232_4.peg, PACI27_RS30535, PACI27_RS30545, WP_003138263.1, PACI27_RS08615, 1163396.3.4470.peg, 1163396.3.6091.peg, 1163396.3.326_3.peg, 1163396.3.3954_3.peg, 1163396.3.4525_1.peg, 1163396.3.1328.peg